One subsystem of bin58.mdl (vicru93/Community-scale-metabolic-modelling-in-AD), a genome-scale metabolic model of an organism or community that the file does not name: 19 reactions and 11 genes.
The model file names no subsystems; reactions are grouped by the subsystem or pathway that their identifiers have in BiGG, VMH, KEGG or MetaCyc, so a group may be only a fragment of its pathway.

reaction | equation | compartment | EC | gene rule | PMID
5-aminolevulinate hydro-lyase (adding 5-aminolevulinate and cyclizing; porphobilinogen-forming) | 2 5-Aminolevulinate -> 2 H2O + H+ + Porphobilinogen | cytosol | 4.2.1.24 | bin58.fa_assembly.RAST.CDS.150 and bin58.fa_assembly.RAST.CDS.150_mRNA | -
porphobilinogen:(4-[2-carboxyethyl]-3-[carboxymethyl]pyrrol-2-yl)methyltransferase (hydrolysing) | H2O + 4 Porphobilinogen -> 4 NH3 + Hydroxymethylbilane | cytosol | 4.3.1.8, 2.5.1.61 | bin58.fa_assembly.RAST.CDS.153 and bin58.fa_assembly.RAST.CDS.153_mRNA | -
Hydroxymethylbilane hydro-lyase(cyclizing) | Hydroxymethylbilane <-> H2O + UroporphyrinogenIII | cytosol | 4.2.1.75 | bin58.fa_assembly.RAST.CDS.152 | -
Uroporphyrinogen-III carboxy-lyase | 4 H+ + UroporphyrinogenIII -> 4 CO2 + CoproporphyrinogenIII | cytosol | 4.1.1.37 | - | -
coproporphyrinogen-III:S-adenosyl-L-methionine oxidoreductase(decarboxylating) | CoproporphyrinogenIII + 2 S-Adenosyl-L-methionine -> 2 CO2 + 2 L-Methionine + ProtoporphyrinogenIX + 2 5'-Deoxyadenosine | cytosol | 1.3.99.22, 1.3.98.3 | - | -
S-Adenosyl-L-methionine:uroporphyrin-III C-methyltransferase | NAD + Precorrin 2 <-> NADH + 2 H+ + Sirohydrochlorin | cytosol | 1.3.1.76 | bin58.fa_assembly.RAST.CDS.155 | -
S-Adenosyl-L-methionine:uroporphyrin-III C-methyltransferase | 2 H+ + Siroheme <-> Sirohydrochlorin + Fe2+ | cytosol | 4.99.1.4 | bin58.fa_assembly.RAST.CDS.155 | -
protoheme ferro-lyase (protoporphyrin-forming) | Protoporphyrin + Fe2+ -> Heme + 2 H+ | cytosol | 4.99.1.1 | - | -
(S)-4-Amino-5-oxopentanoate 4,5-aminomutase | 5-Aminolevulinate <-> L-Glutamate1-semialdehyde | cytosol | 5.4.3.8 | bin58.fa_assembly.RAST.CDS.146 and bin58.fa_assembly.RAST.CDS.146_mRNA | -
cobyrinate:L-glutamine amido-ligase (ADP-forming) | 2 H2O + 2 ATP + 2 L-Glutamine + Cobyrinate -> 2 ADP + 2 Phosphate + 2 L-Glutamate + 2 H+ + Cob(II)yrinate diamide | cytosol | 6.3.5.11 | bin58.fa_assembly.RAST.CDS.2229 and bin58.fa_assembly.RAST.CDS.2229_mRNA | -
rxn07588 | S-Adenosyl-L-methionine + Cobalt-precorrin 6B <-> S-Adenosyl-homocysteine + H+ + Cobalt-precorrin 7 | cytosol | 2.1.1.132, 2.1.1.- | bin58.fa_assembly.RAST.CDS.2320 | -
S-adenosyl-L-methionine:precorrin-7 C15-methyltransferase (C-12-decarboxylating) | S-Adenosyl-L-methionine + Cobalt-precorrin 7 -> CO2 + S-Adenosyl-homocysteine + Cobalt-precorrin 8 | cytosol | 2.1.1.196 | bin58.fa_assembly.RAST.CDS.2320 | -
S-adenosyl-L-methionine:cobalt-precorrin-7 C5-methyltransferase | S-Adenosyl-L-methionine + Cobalt-precorrin 7 -> S-Adenosyl-homocysteine + H+ + Cobalt-precorrin 8 | cytosol | 2.1.1.289 | bin58.fa_assembly.RAST.CDS.2320 | -
ATP:cobinamide Cobeta-adenosyltransferase | ATP + H+ + Cobinamide -> Triphosphate + Adenosyl cobinamide | cytosol | 2.5.1.17 | - | -
Adenosyl cobinamide kinase | Adenosyl cobinamide + ATP -> Adenosyl cobinamide phosphate + ADP + H+ | cytosol | 2.7.1.156 | - | -
Adenosyl cobinamide phosphate guanyltransferase | GTP + Adenosyl cobinamide phosphate -> Adenosylcobinamide-GDP + PPi + H+ | cytosol | 2.7.7.62 | - | -
Adenosylcobalamin 5'-phosphate synthase | alpha-Ribazole + Adenosylcobinamide-GDP -> H+ + GMP + Calomide | cytosol | 2.7.8.26 | - | -
Nicotinate-nucleotide:dimethylbenzimidazole phospho-D-ribosyltransferase | Nicotinate ribonucleotide + Dimethylbenzimidazole -> H+ + Niacin + alpha-Ribazole 5'-phosphate | cytosol | 2.4.2.21 | - | -
alpha-ribazole 5-phosphate phosphatase | alpha-Ribazole 5'-phosphate + H2O -> alpha-Ribazole + Phosphate | cytosol | 3.1.3.73 | - | -

Genes: bin58.fa_assembly.RAST.CDS.153, bin58.fa_assembly.RAST.CDS.153_mRNA, bin58.fa_assembly.RAST.CDS.152, bin58.fa_assembly.RAST.CDS.150, bin58.fa_assembly.RAST.CDS.150_mRNA, bin58.fa_assembly.RAST.CDS.155, bin58.fa_assembly.RAST.CDS.146, bin58.fa_assembly.RAST.CDS.146_mRNA, bin58.fa_assembly.RAST.CDS.2229, bin58.fa_assembly.RAST.CDS.2229_mRNA, bin58.fa_assembly.RAST.CDS.2320

Subsystem: Porphyrin and chlorophyll metabolism